CoA synthesis in Ureaplasma parvum serovar 3 str ATCC 27815
Subsystem of AGORA2 Ureaplasma parvum serovar 3 str ATCC 27815, a genome-scale metabolic model of Ureaplasma parvum serovar 3 str ATCC 27815, version 2.01. It holds 6 reactions.

- apoprotein + CoA -> acyl carrier protein + H+ + adenosine 3,5-bismonophosphate(4-) in the cytosol. acyl-carrier protein synthase (EC 2.7.8.7), no gene assigned. MetaNetX MNXR81542.
- ATP + (R)-Pantothenate -> D-4-Phosphopantothenate + ADP + H+ in the cytosol. Pantothenate Kinase (EC 2.7.1.33), no gene assigned. Rhea 16376; KEGG R03018; MetaNetX MNXR103050.
- D-4-Phosphopantothenate + ATP + L-cysteine -> N-((R)-4-Phosphopantothenoyl)-L-cysteine + AMP + H+ + Diphosphate in the cytosol. Phosphopantothenate-Cysteine Ligase (EC 6.3.2.-, 6.3.2.5), no gene assigned. Rhea 25159; KEGG R04230; MetaNetX MNXR103120.
- N-((R)-4-Phosphopantothenoyl)-L-cysteine + H+ -> CO2 + Pantetheine 4-phosphate in the cytosol. Phosphopantothenoylcysteine Decarboxylase (EC 4.1.1.36), no gene assigned. Rhea 16796; KEGG R03269; MetaNetX MNXR103098.
- ATP + H+ + Pantetheine 4-phosphate -> Dephospho-CoA + Diphosphate in the cytosol. Phosphopantetheine Adenylyltransferase (Ec 2.7.7.3), no gene assigned. MetaNetX MNXR4514.
- ATP + Dephospho-CoA -> ADP + CoA + H+ in the cytosol. Dephospho Coenzyme A Kinase (EC 2.7.1.24), no gene assigned. Rhea 18248; KEGG R00130; MetaNetX MNXR97762.